Cardiolipin Biosynthesis CL(i-13:0/i-16:0/i-21:0/a-21:0) (SMP0058458, PW059383)

Organism: Homo sapiens
Category: Disease

Summary
Cardiolipin (CL) is an important component of the inner mitochondrial membrane where it constitutes about 20% of the total lipid composition. It is essential for the optimal function of numerous enzymes that are involved in mitochondrial energy metabolism. (Wikipedia) Cardiolipin biosynthesis occurs mainly in the mitochondria, but there also exists an alternative synthesis route for CDP-diacylglycerol that takes place in the endoplasmic reticulum. This second route may supplement this pathway. All membrane-localized enzymes are coloured dark green in the image. First, dihydroxyacetone phosphate (or glycerone phosphate) from glycolysis is used by the cytosolic enzyme glycerol-3-phosphate dehydrogenase [NAD(+)] to synthesize sn-glycerol 3-phosphate. Second, the mitochondrial outer membrane enzyme glycerol-3-phosphate acyltransferase esterifies an acyl-group to the sn-1 position of sn-glycerol 3-phosphate to form 1-acyl-sn-glycerol 3-phosphate (lysophosphatidic acid or LPA). Third, the enzyme 1-acyl-sn-glycerol-3-phosphate acyltransferase converts LPA into phosphatidic acid (PA or 1,2-diacyl-sn-glycerol 3-phosphate) by esterifying an acyl-group to the sn-2 position of the glycerol backbone. PA is then transferred to the inner mitochondrial membrane to continue cardiolipin synthesis. Fourth, magnesium-dependent phosphatidate cytidylyltransferase catalyzes the conversion of PA into CDP-diacylglycerol. Fifth, CDP-diacylglycerol--glycerol-3-phosphate 3-phosphatidyltransferase synthesizes phosphatidylglycerophosphate (PGP). Sixth, phosphatidylglycerophosphatase and protein-tyrosine phosphatase dephosphorylates PGP to form phosphatidylglycerol (PG). Last, cardiolipin synthase catalyzes the synthesis of cardiolipin by transferring a phosphatidyl group from a second CDP-diacylglycerol to PG. It requires a divalent metal cation cofactor. Newly synthesized cardiolipins undergo remodeling, a process carried out by the enzyme tafazzin. A mutated tafazzin gene disrupts this post-synthetic remodeling and causes Barth syndrome (BTHS), an X-linked human disease (PMID: 16973164). BTHS patients seem to lack acyl specificity and consequently, many potential cardiolipin species can exist (PMID: 16226238).

Reactions and transport
1. NADH + Dihydroxyacetone phosphate + Hydrogen Ion => NAD + Glycerol 3-phosphate; catalysed by Glycerol-3-phosphate dehydrogenase [NAD(+)], cytoplasmic (GPD1)
2. Isotridecanoyl-CoA + Glycerol 3-phosphate => Coenzyme A + LPA(i-13:0/0:0); catalysed by Glycerol-3-phosphate acyltransferase 1, mitochondrial (GPAM)
3. LPA(i-13:0/0:0) + Isohexadecanoyl-CoA => Coenzyme A + PA(i-13:0/i-16:0); catalysed by 1-acyl-sn-glycerol-3-phosphate acyltransferase epsilon (AGPAT5)
4. PA(i-13:0/i-16:0) + Cytidine triphosphate => CDP-DG(i-13:0/i-16:0) + Pyrophosphate; catalysed by Phosphatidate cytidylyltransferase 2 (CDS2); EC 2.7.7.41
5. CDP-DG(i-13:0/i-16:0) + Glycerol 3-phosphate => Cytidine monophosphate + PGP(i-13:0/i-16:0); catalysed by CDP-diacylglycerol--glycerol-3-phosphate 3-phosphatidyltransferase, mitochondrial (PGS1); EC 2.7.8.5
6. Water + PGP(i-13:0/i-16:0) => PG(i-13:0/i-16:0) + Phosphate; catalysed by Phosphatidylglycerophosphatase and protein-tyrosine phosphatase 1 (PTPMT1)
7. PG(i-13:0/i-16:0) + CDP-DG(i-21:0/a-21:0) => CL(i-13:0/i-16:0/i-21:0/a-21:0) + Cytidine monophosphate; catalysed by Cardiolipin synthase (CRLS1)

Linked pathways
Glycolysis via Dihydroxyacetone phosphate

Proteins
Phosphatidate cytidylyltransferase 2 (CDS2, O95674); Cardiolipin synthase (CRLS1, Q9UJA2); CDP-diacylglycerol--glycerol-3-phosphate 3-phosphatidyltransferase, mitochondrial (PGS1, Q32NB8); Glycerol-3-phosphate acyltransferase 1, mitochondrial (GPAM, Q9HCL2); Glycerol-3-phosphate dehydrogenase [NAD(+)], cytoplasmic (GPD1, P21695); Phosphatidylglycerophosphatase and protein-tyrosine phosphatase 1 (PTPMT1, Q8WUK0); 1-acyl-sn-glycerol-3-phosphate acyltransferase epsilon (AGPAT5, Q9NUQ2)

Metabolites
CDP-DG(i-13:0/i-16:0); CDP-DG(i-21:0/a-21:0); CL(i-13:0/i-16:0/i-21:0/a-21:0); Coenzyme A; Cytidine monophosphate; Cytidine triphosphate; Dihydroxyacetone phosphate; Glycerol 3-phosphate; Hydrogen Ion; Isohexadecanoyl-CoA; Isotridecanoyl-CoA; LPA(i-13:0/0:0); NAD; NADH; PA(i-13:0/i-16:0); PG(i-13:0/i-16:0); PGP(i-13:0/i-16:0); Phosphate; Pyrophosphate; Water

References
PMID 16678169, PMID 21173190, PMID 22409430, PMID 18238778, PMID 16460752, PMID 24549054, PMID 7772607, PMID 14702039, PMID 17974005